AGORA2 Streptococcus sanguinis SK1: Exchange/demand reaction
Organism: Streptococcus sanguinis SK1
147 reactions and 112 genes.

1. Demand for ATP, Cytosolic
   ATP + H2O → ADP + H+ + phosphate  (cytosol)

2. DNA replication
   → DNA replication  (cytosol)
   Genes: A0W71_RS05610 and unknown gene and A0W71_RS06345 and A0W71_RS09115 and (A0W71_RS05855 or scpB) and A0W71_RS06165 and A0W71_RS06680 and A0W71_RS05985 and A0W71_RS01750 and A0W71_RS01720 and A0W71_RS05860 and A0W71_RS00540 and (DQM63_RS09330 or A0W71_RS07435 or DQM63_RS10415) and A0W71_RS02200 and A0W71_RS00575 and (WP_061852150.1 or A0W71_RS10810) and unknown gene and (A0W71_RS00495 or gyrA) and A0W71_RS01060 and A0W71_RS10565 and A0W71_RS06170 and (DQM63_RS04315 or A0W71_RS01870) and (A0W71_RS01600 or WP_002913710.1)

3. Protein biosynthesis
   → Protein biosynthesis  (cytosol)
   Genes: A0W71_RS09930 and A0W71_RS07685 and A0W71_RS06955 and unknown gene and A0W71_RS07440 and A0W71_RS07645 and A0W71_RS00700 and unknown gene and A0W71_RS02725 and A0W71_RS09180 and A0W71_RS00735 and unknown gene and (A0W71_RS06120 or tilS) and A0W71_RS09185 and unknown gene and A0W71_RS00060 and (fmt or A0W71_RS06350) and A0W71_RS01985 and A0W71_RS07675 and A0W71_RS08675 and A0W71_RS07635 and A0W71_RS01920 and A0W71_RS04935 and A0W71_RS09795 and A0W71_RS05230 and A0W71_RS06965 and A0W71_RS07665 and A0W71_RS07720 and A0W71_RS02735 and A0W71_RS07710 and A0W71_RS05385 and A0W71_RS07755 and A0W71_RS05190 and A0W71_RS07640 and A0W71_RS07730 and A0W71_RS07715 and A0W71_RS01115 and A0W71_RS09670 and A0W71_RS10275 and A0W71_RS05555 and unknown genes and A0W71_RS06820 and A0W71_RS07160 and A0W71_RS02300 and A0W71_RS07680 and A0W71_RS09760 and A0W71_RS07700 and A0W71_RS07655 and A0W71_RS00865 and A0W71_RS07705 and A0W71_RS02730 and A0W71_RS07760 and A0W71_RS07660 and A0W71_RS09620 and A0W71_RS07735 and A0W71_RS03545 and A0W71_RS01880 and A0W71_RS07430 and A0W71_RS07695 and A0W71_RS01590 and A0W71_RS07725 and A0W71_RS10295 and A0W71_RS07670 and A0W71_RS04680 and A0W71_RS05345 and A0W71_RS11135 and A0W71_RS07650 and A0W71_RS05350 and A0W71_RS06200 and unknown gene and A0W71_RS07905 and A0W71_RS07770 and A0W71_RS05395 and A0W71_RS07690 and unknown gene and A0W71_RS07580

4. RNA transcription
   → RNA transcription  (cytosol)
   Genes: A0W71_RS07085 and A0W71_RS01085 and A0W71_RS01080 and A0W71_RS00830 and (DQM63_RS01580 or A0W71_RS01065 or rnc) and unknown genes and A0W71_RS10960 and (A0W71_RS01605 or rpoD) and A0W71_RS07765 and (A0W71_RS05210 or rnpA) and unknown genes

Boundary reactions, cytosol, leaves the system: 2-(Hydroxymethyl)phenol; 5-deoxyribose; 5-Methylthio-D-ribose; Hydroquinone; Sodium; teichuronic acid (GlcA + GalNac, 45 repeating unit).

Boundary reactions, cytosol, both ways: 4,5-dihydroxy-2,3-pentanedione; Produced biomass; Peptidoglycan polymer (n-1 subunits).

Boundary reactions, extracellular space, both ways: meso-2,6-Diaminoheptanedioate; 4-Aminobenzoate; 7-Aminoclonazepam; chenodeoxycholate; Acetate; Acetaldehyde; N-acetyl-D-glucosamine; N-acetylneuraminate; Adenine; L-alanine; L-alanyl-L-aspartate; L-alanyl-L-glutamine; L-alanyl-L-glutamate; L-alanylglycine; L-alanyl-L-histidine; L-alanyl-L-leucine; L-alanyl-L-threonine; 7-Amino Nitrozepam; L-arabinose; Arbutin; L-arginine; L-aspartate; Biotin; calcium(2+); Cadmium; cellobiose; L-cysteinylglycine; Chloramphenicol; Cholate; Chloride; Carbon dioxide; Co2+; Cu2+; L-cysteine; Clonazepam; deoxycholic acid; Gemcitabine; 2,2-Difluorodeoxyuridine; glycochenodeoxycholate; Ethanolamine; Ethanol; Fe3+; Folate; Formate; D-Fructose; D-Galactose; galactitol; D-Glucosamine; glycolaldehyde; glycocholate; D-glucose; L-glutamine; L-glutamate; Glycine; Glycyl-L-asparagine; Glycyl-L-aspartate; glycine betaine; Glycerol; Gly-Cys; Glycyl-L-glutamine; Glycyl-L-glutamate; Glycylleucine; Glycyl-L-methionine; Glycylphenylalanine; Glycylproline; Glycyl-L-tyrosine; Guanine; proton; Water; Hydrogen peroxide; Hydrogen sulfide; Hg2+; L-histidine; L-isoleucine; potassium; L-lactate; Lactulose; Lactose; L-leucine; L-lysine; Maltose; Maltohexaose; maltotriose; D-Mannose; mannotriose (beta-1,4); D-Methionine; L-methionine; L-methionyl-L-alanine; L-methionine-R-sulfoxide; L-Methionine Sulfoxide; magnesium; Mn2+; D-Mannitol; Sodium; Nicotinate; Nicotinamide; Nitrosochloramphenicol; Ammonium; NMN; Nitrazepam, Benzalin, Neozepam; O2; Ornithine; Lead; L-phenylalanine; Protoheme; hydrogenphosphate; (R)-Pantothenate; L-proline; Putrescine; Pyridoxamine; Pyridoxal; Pyridoxine; Ubiquinone-8; Riboflavin; Salicin; D-glucitol; L-serine; sulfate; Spermidine; Stachyose; Succinate; Sucrose; Taurine; taurocholate; taurochenodeoxycholate; Taurodeoxycholic acid; Thiamin; L-threonine; Trehalose; L-tryptophan; L-tyrosine; uracil; L-valine; Zinc.

Genes: A0W71_RS05610, A0W71_RS06345, A0W71_RS09115, A0W71_RS05855, scpB, A0W71_RS06165, A0W71_RS06680, A0W71_RS05985, A0W71_RS01750, A0W71_RS01720, A0W71_RS05860, A0W71_RS00540, DQM63_RS09330, A0W71_RS07435, DQM63_RS10415, A0W71_RS02200, A0W71_RS00575, WP_061852150.1, A0W71_RS10810, A0W71_RS00495, gyrA, A0W71_RS01060, A0W71_RS10565, A0W71_RS06170, DQM63_RS04315, A0W71_RS01870, A0W71_RS01600, WP_002913710.1, A0W71_RS09930, A0W71_RS07685, A0W71_RS06955, A0W71_RS07440, A0W71_RS07645, A0W71_RS00700, A0W71_RS02725, A0W71_RS09180, A0W71_RS00735, A0W71_RS06120, tilS, A0W71_RS09185, A0W71_RS00060, fmt, A0W71_RS06350, A0W71_RS01985, A0W71_RS07675, A0W71_RS08675, A0W71_RS07635, A0W71_RS01920, A0W71_RS04935, A0W71_RS09795, A0W71_RS05230, A0W71_RS06965, A0W71_RS07665, A0W71_RS07720, A0W71_RS02735, A0W71_RS07710, A0W71_RS05385, A0W71_RS07755, A0W71_RS05190, A0W71_RS07640, A0W71_RS07730, A0W71_RS07715, A0W71_RS01115, A0W71_RS09670, A0W71_RS10275, A0W71_RS05555, A0W71_RS06820, A0W71_RS07160, A0W71_RS02300, A0W71_RS07680, A0W71_RS09760, A0W71_RS07700, A0W71_RS07655, A0W71_RS00865, A0W71_RS07705, A0W71_RS02730, A0W71_RS07760, A0W71_RS07660, A0W71_RS09620, A0W71_RS07735, A0W71_RS03545, A0W71_RS01880, A0W71_RS07430, A0W71_RS07695, A0W71_RS01590, A0W71_RS07725, A0W71_RS10295, A0W71_RS07670, A0W71_RS04680, A0W71_RS05345, A0W71_RS11135, A0W71_RS07650, A0W71_RS05350, A0W71_RS06200, A0W71_RS07905, A0W71_RS07770, A0W71_RS05395, A0W71_RS07690, A0W71_RS07580, A0W71_RS07085, A0W71_RS01085, A0W71_RS01080, A0W71_RS00830, DQM63_RS01580, A0W71_RS01065, rnc, A0W71_RS10960, A0W71_RS01605, rpoD, A0W71_RS07765, A0W71_RS05210, rnpA